Path2Models BMID000000141646: Glutathione metabolism
Organism: Petrotoga mobilis (strain DSM 10674 / SJ95)
13 reactions and 10 genes.
The model assigns no subsystems; reactions are grouped by the KEGG pathway of their KEGG reaction, so a group may be only a fragment of its pathway. Arrows are two-way because the pipeline did not curate directions.

- H(+) + 6-O-phosphono-D-glucono-1,5-lactone + NADPH <-> NADP(+) + beta-D-glucose 6-phosphate(2-) in the intracellular. D-glucose-6-phosphate:NADP+ 1-oxidoreductase (EC 1.1.1.49), encoded by Pmob_1133 or MetaCyc_GH51_1167_MONOMER.
- CO(2) + D-ribulose 5-phosphate(2-) + NADPH <-> 6-phosphonatooxy-D-gluconate + NADP(+) in the intracellular. 6-phospho-D-gluconate:NADP+ 2-oxidoreductase (decarboxylating) (EC 1.1.1.-, 1.1.1.44), encoded by Pmob_0443 or MetaCyc_GH51_453_MONOMER.
- CO(2) + 2-oxoglutarate + NADPH <-> NADP(+) + isocitrate(3-) in the intracellular. Isocitrate:NADP+ oxidoreductase (decarboxylating) (EC 1.1.1.42), encoded by Pmob_1706.
- H(+) + L-ornithinium(1+) <-> putrescine + CO(2) in the intracellular. L-ornithine carboxy-lyase (putrescine-forming) (EC 4.1.1.17), encoded by Pmob_0531.
- H(+) + spermidine(3+) + 5'-S-methyl-5'-thioadenosine <-> putrescine + S-adenosylmethioninaminium in the intracellular. S-adenosylmethioninamine:putrescine 3-aminopropyltransferase (EC 2.5.1.16), encoded by Pmob_1417 or MetaCyc_GH51_1452_MONOMER.
- H(+) + 5'-S-methyl-5'-thioadenosine + spermine(4+) <-> spermidine(3+) + S-adenosylmethioninaminium in the intracellular. S-adenosylmethioninamine:spermidine 3-aminopropyltransferase (EC 2.5.1.16, 2.5.1.22), encoded by Pmob_1417.
- H(+) + 5'-S-methyl-5'-thioadenosine + aminopropylcadaverine <-> S-adenosylmethioninaminium + cadaverine in the intracellular. S-adenosylmethioninamine:cadaverine 3-aminopropyltransferase (EC 2.5.1.16), encoded by Pmob_1417.
- H2O + R-S-Glutathione <-> H(+) + R-S-Cysteinylglycine + L-glutamate in the intracellular. (5-Glutamyl)-peptide:amino-acid 5-glutamyltransferase (EC 2.3.2.2), encoded by Pmob_0926.
- H2O + glutathione <-> L-cysteinylglycine + L-glutamate in the intracellular. glutathione gamma-glutamylaminopeptidase (EC 2.3.2.2, 3.4.11.4, 3.4.19.13), encoded by Pmob_0926.
- H(+) + an L-amino acid + glutathione <-> 5-L-glutamyl amino acid + L-cysteinylglycine in the intracellular. glutathione:L-amino-acid 5-glutamyltransferase (EC 2.3.2.2), encoded by Pmob_0926 or MetaCyc_GH51_958_MONOMER.
- H(+) + an L-amino acid + 5-oxo-L-prolinate <-> 5-L-glutamyl amino acid in the intracellular. (5-L-Glutamyl)-L-amino-acid 5-glutamyltransferase (cyclizing) (EC 2.3.2.4), no gene assigned.
- H2O + L-cysteinylglycine <-> glycine + L-cysteine zwitterion in the intracellular. L-cysteinylglycine dipeptidase (EC 3.4.11.1, 3.4.11.2, 3.4.11.23, 3.4.13.-, 3.4.13.18, 3.4.13.3), no gene assigned.
- 2 H2O + ATP + 5-oxo-L-prolinate <-> H(+) + ADP + L-glutamate + phosphate in the intracellular. 5-oxo-L-proline amidohydrolase (ATP-hydrolysing) (EC 3.5.2.9), no gene assigned.

Genes: Pmob_0443, MetaCyc_GH51_453_MONOMER, Pmob_1133, MetaCyc_GH51_1167_MONOMER, Pmob_1417, MetaCyc_GH51_1452_MONOMER, Pmob_0531, Pmob_0926, MetaCyc_GH51_958_MONOMER, Pmob_1706